# Porphyrin metabolism - Pseudomonas savastanoi pv. savastanoi
KEGG pathway psav00860
Organism: Pseudomonas savastanoi pv. savastanoi (Prokaryotes > Bacteria > other Gammaproteobacteria > Pseudomonas)
The steps and any description are KEGG's general ones. This genome's genes are matched to them by orthology.
Only part of this genome's gene assignments is listed here.
Class: Metabolism > Metabolism of cofactors and vitamins

[Reactions]
  Cobalt-sirohydrochlorin => Cobalt-factor III. Cobalt-sirohydrochlorin + S-Adenosyl-L-methionine <=> Cobalt-factor III + S-Adenosyl-L-homocysteine (R05808, EC 2.1.1.151). Catalysed by precorrin-2/cobalt-factor-2 C20-methyltransferase: PSA3335_24095.
  Cobalt-precorrin 5A => Cobalt-precorrin 5B. Cobalt-precorrin 5A + H2O <=> Cobalt-precorrin 5B + Acetaldehyde (R07772, EC 3.7.1.12). Catalysed by cobalt-precorrin 5A hydrolase: PSA3335_14520.
  Precorrin 2 => Precorrin 3A. S-Adenosyl-L-methionine + Precorrin 2 <=> S-Adenosyl-L-homocysteine + Precorrin 3A + H+ (R03948, EC 2.1.1.130). Catalysed by precorrin-2/cobalt-factor-2 C20-methyltransferase: PSA3335_24095.
  L-Glutamate => L-Glutamyl-tRNA(Glu). tRNA(Glu) + L-Glutamate + ATP <=> L-Glutamyl-tRNA(Glu) + Diphosphate + AMP (R05578, EC 6.1.1.17). Catalysed by glutamyl-tRNA synthetase: PSA3335_19095.
  (S)-4-Amino-5-oxopentanoate => 5-Aminolevulinate. 5-Aminolevulinate <=> (S)-4-Amino-5-oxopentanoate (R02272, EC 5.4.3.8). Catalysed by glutamate-1-semialdehyde 2,1-aminomutase: PSA3335_16080, PSA3335_23730.
  Hydroxymethylbilane => Uroporphyrinogen III. Hydroxymethylbilane <=> Uroporphyrinogen III + H2O (R03165, EC 4.2.1.75). Catalysed by uroporphyrinogen-III synthase: PSA3335_00330.
  Coproporphyrinogen III => Protoporphyrinogen IX. Coproporphyrinogen III + 2 S-Adenosyl-L-methionine <=> Protoporphyrinogen IX + 2 CO2 + 2 L-Methionine + 2 5'-Deoxyadenosine (R06895, EC 1.3.98.3). Catalysed by oxygen-independent coproporphyrinogen III oxidase: PSA3335_12035.
  Adenosyl cobyrinate a,c diamide => Adenosyl cobyrinate hexaamide. Adenosyl cobyrinate a,c diamide + 4 L-Glutamine + 4 ATP + 4 H2O <=> Adenosyl cobyrinate hexaamide + 4 L-Glutamate + 4 Orthophosphate + 4 ADP (R05225, EC 6.3.5.10). Catalysed by adenosylcobyric acid synthase: PSA3335_22385.
  N1-(5-Phospho-alpha-D-ribosyl)-5,6-dimethylbenzimidazole => alpha-Ribazole. N1-(5-Phospho-alpha-D-ribosyl)-5,6-dimethylbenzimidazole + H2O <=> alpha-Ribazole + Orthophosphate (R04594, EC 3.1.3.73). Catalysed by alpha-ribazole phosphatase: PSA3335_22370.
  Fe2+ => Fe3+. Oxygen + 4 Fe2+ + 4 H+ <=> 4 Fe3+ + 2 H2O (R00078, EC 1.16.3.1). Catalysed by bacterioferritin: PSA3335_03410, PSA3335_06435, PSA3335_24325.

[Modules complete in this genome]
  Heme biosynthesis, plants and bacteria, glutamate => heme (M00121)
  Cobalamin biosynthesis, cobyrinate a,c-diamide => cobalamin (M00122)
